Synthesis and degradation of ketone bodies in Caenorhabditis elegans
Subsystem of Caenorhabditis_elegans_metabolic_network_model_iCEL1273 (ImNotaGit/MTA), a genome-scale metabolic model of Caenorhabditis elegans. It holds 3 reactions and 3 genes.

- Hydroxymethylglutaryl-CoA → Acetoacetate + Acetyl-CoA in the mitochondria. (S)-3-hydroxy-3-methylglutaryl-CoA acetoacetate-lyase (acetyl-CoA-forming), encoded by Y71G12B.10.
- Acetoacetate + Succinyl-CoA ⇌ Acetoacetyl-CoA + Succinate in the mitochondria. succinyl-CoA:acetoacetate CoA-transferase, encoded by C05C10.3.
- Acetoacetyl-CoA + Acetyl-CoA + H2O → Coenzyme A + H+ + Hydroxymethylglutaryl-CoA in the cytosol. acetyl-CoA:acetoacetyl-CoA C-acetyltransferase (thioester-hydrolysing, carboxymethyl-forming), encoded by hmgs-1.

Genes: Y71G12B.10, C05C10.3, hmgs-1